Medicago_truncatula_SEED_model (dengxiao01/model_contorl): Pyruvate metabolism
Organism: Medicago truncatula
6 reactions and 9 genes.
The model file names no subsystems; reactions are grouped by the subsystem or pathway that their identifiers have in BiGG, VMH, KEGG or MetaCyc, so a group may be only a fragment of its pathway.

reaction | equation | compartment | EC | gene rule | PMID
S malate NAD plus oxidoreductase decarboxylating m0 | NAD + L-Malate => NADH + CO2 + Pyruvate | mitochondria_0 | 1.1.1.38, 1.1.1.39 | Medtr8g032040.1 or Medtr7g076650.3 or Medtr8g009500.1 | -
(S)-Malate:NADP+ oxidoreductase(oxaloacetate-decarboxylating) | NADP + L-Malate => NADPH + CO2 + Pyruvate | stroma_0 | 1.1.1.40 | Medtr8g102620.1 or Medtr8g014390.1 or Medtr3g110330.1 or Medtr2g101040.2 | -
ATP pyruvate phosphate phosphotransferase d0 | ATP + Phosphate + Pyruvate => PPi + AMP + Phosphoenolpyruvate + 2 H+ | stroma_0 | 2.7.9.1 | Medtr4g118350.1 | -
acetyl CoA glyoxylate C acetyltransferase thioester hydrolysing carboxymethyl forming | H2O + Acetyl-CoA + Glyoxalate => CoA + H+ + L-Malate | cytosol_0 | 2.3.3.9, 4.1.3.2 | Medtr8g028225.1 | -
(S)-Malate:NADP+ oxidoreductase(oxaloacetate-decarboxylating) | NADP + L-Malate => NADPH + CO2 + Pyruvate | cytosol_0 | 1.1.1.40 | Medtr8g102620.1 or Medtr8g014390.1 or Medtr3g110330.1 or Medtr2g101040.2 | -
ATP:pyruvate,water phosphotransferase | H2O + ATP + Pyruvate => Phosphate + AMP + Phosphoenolpyruvate + 3 H+ | cytosol_0 | 2.7.9.2 | unknown gene | -